AGORA2 Escherichia coli O104 H4 str 11 4623, a genome-scale metabolic model of Escherichia coli O104 H4 str 11 4623: subsystems with one or two reactions

Toluene degradation
1. (3S)-3-Hydroxyacyl-CoA:NAD+ oxidoreductase (3HACOAOR)
   (Hydroxymethylphenyl)succinyl-CoA + NAD+ <-> Benzoylsuccinyl-CoA + H+ + NADH  (cytosol)
   Genes: EUJG_RS09080 or EUJG_RS17265
2. 4-Carboxymethyl-4-methylbut-2-en-1,4-olide methylmutase (CMMBMM)
   4-Methylmuconolactone <-> 3-Methylmuconolactone  (cytosol)
   Genes: WP_001295318.1

Carbon fixation pathways in prokaryotes
1. 3-Hydroxypropionyl-CoA hydro-lyase (3HPCOAHL)
   3-hydroxypropanoyl-CoA(4-) <-> H2O + acryloyl-CoA(4-)  (cytosol)
   Genes: (EUJG_RS17265 or EUJG_RS09080) or (WP_001069467.1 or EUJG_RS20055)

Glycine, serine and threonine metabolism
1. 2-Aminobut-2-enoate aminohydrolase (spontaneous) (ABAH)
   2-Aminobut-2-enoate + H2O <-> 2-Oxobutanoate + Ammonium  (cytosol)
   Genes: EUJG_RS19380

Ether lipid metabolism
1. Acyl-CoA:1-O-alk-1-enyl-glycero-3-phosphocholine 2-O-acyltransferase (AGPCAT)
   Acyl coenzyme A + 1-Alkenylglycerophosphocholine <-> Choline plasmalogen + CoA + H+  (cytosol)
   Genes: WP_001213855.1

Atrazine degradation
1. biuret amidohydrolase (BUAMDH)
   Biuret + H2O <-> Allophanate + Ammonium  (cytosol)
   Genes: EUJG_RS12240 or WP_000114984.1
2. Biuret amidohydrolase (BURTADH)
   Biuret + H2O + H+ <-> CO2 + Ammonium + Urea  (cytosol)
   Genes: WP_000114984.1 or EUJG_RS12240

Transport, extracellular
1. Benzamide diffusion extracellular to periplasm (BZAMtex)
   Benzamide [extracellular space] <-> Benzamide [periplasm]

C5-branched dibasic acid metabolism
1. (3S)-citryl-CoA oxaloacetate-lyase (acetyl-CoA-forming) (CCOAOAAL)
   (3S)-Citryl-CoA <-> Acetyl-CoA + H+ + Oxaloacetate  (cytosol)
   Genes: WP_000478702.1 or EUJG_RS24285

Oxidative phosphorylation
1. Cytochrome c peroxidase (CCP), EC 1.11.1.5
   2 Ferrocytochrome C + Hydrogen peroxide + 2 H+ -> 2 Ferricytochrome c + 2 H2O  (cytosol)
   Genes: WP_000784821.1
2. Inorganic Diphosphatase (PPA), EC 3.6.1.1
   H2O + Diphosphate -> H+ + 2 phosphate  (cytosol)
   Genes: WP_000055072.1 or EUJG_RS06970

Biosynthesis of siderophore group nonribosomal peptides
1. isochorismatase (ICHORT), EC 3.3.2.1
   H2O + Isochorismate -> 2,3-Dihydro-2,3-dihydroxybenzoate + Pyruvate  (cytosol)
   Genes: EUJG_RS03260 or WP_001007142.1
2. 2,3-dihydro-2,3-dihydroxybenzoate dehydrogenase (DHBD), EC 1.3.1.28
   2,3-Dihydro-2,3-dihydroxybenzoate + NAD+ <-> 2,3-Dihydroxybenzoate + H+ + NADH  (cytosol)
   Genes: EUJG_RS03255

Polyketide sugar unit biosynthesis
1. CDP-4-dehydro-3,6-dideoxy-D-glucose:NAD+ 3-oxydoreductase (DHDDOGOR)
   CDP-4-dehydro-3-6-dideoxy-D-glucose + H2O + NAD+ <-> CDP-4-dehydro-6-deoxy-D-glucose + H+ + NADH  (cytosol)
   Genes: WP_000667068.1
2. CDP-4-dehydro-3,6-dideoxy-D-glucose:NADP+ 3-oxydoreductase (DHDGOR)
   CDP-4-dehydro-3-6-dideoxy-D-glucose + H2O + NADP+ <-> CDP-4-dehydro-6-deoxy-D-glucose + H+ + NADPH  (cytosol)
   Genes: WP_000667068.1

Nicotine degradation
1. 2,3-Dimethylmalate pyruvate-lyase (DMMPL)
   2,3-Dimethylmalate <-> Propionate + Pyruvate  (cytosol)
   Genes: WP_000639996.1
2. Methylitaconate delta2-delta3-isomerase (MACNTDI)
   Methylitaconate <-> 2,3-Dimethylmaleate  (cytosol)
   Genes: WP_000151588.1

Primary amine metabolism
1. NADH:trimethylamine-N-oxide oxidoreductase, irreversible (FTMAORi)
   FAD + H2O + trimethylamine -> FADH2 + H+ + Trimethylamine N-oxide  (cytosol)
   Genes: EUJG_RS01025 or EUJG_RS19600
2. NADH:trimethylamine-N-oxide oxidorductase, irreversible (NTMAORi)
   2 H+ + NADH + Trimethylamine N-oxide -> H2O + NAD+ + trimethylamine  (cytosol)
   Genes: EUJG_RS19600 or EUJG_RS01025

Diterpenoid biosynthesis
1. (Gibberellin-9),2-oxoglutarate:oxygen oxidoreductase (3beta-hydroxylating) (G92OGLUOR)
   2-Oxoglutarate + Gibberellin A9 + O2 <-> CO2 + Gibberellin A4 + Succinate  (cytosol)
   Genes: WP_000004044.1
2. (Gibberellin-20),2-oxoglutarate:oxygen oxidoreductase (3beta-hydroxylating) (GOGOR)
   2-Oxoglutarate + Gibberellin 20 + O2 -> CO2 + Gibberellin 1 + Succinate  (cytosol)
   Genes: WP_000004044.1

Heparan sulfate degradation
1. B-galactosidase (Lactulose) (GALASE_LACTL)
   H2O + Lactulose -> D-Fructose + D-Galactose  (cytosol)
   Genes: 1068616.3.2565_12.peg or 1068616.3.4436_12.peg

tRNA Charging
1. glutamyl-tRNA reductase (GLUTRR), EC 1.2.1.70
   L-Glutamyl-tRNA(Glu) + H+ + NADPH -> L-Glutamate 1-semialdehyde + NADP+ + tRNA (Glu)  (cytosol)
   Genes: WP_000173200.1 or EUJG_RS23830
2. Glutamyl-tRNA synthetase (GLUTRS), EC 6.1.1.17
   ATP + L-glutamate + tRNA (Glu) -> AMP + L-Glutamyl-tRNA(Glu) + Diphosphate  (cytosol)
   Genes: EUJG_RS16870

Glycosphingolipid metabolism
1. Beta-Galactosidase (HMR_0819), EC 3.2.1.23
   gibberellin A1(1-) + H2O -> GA2 + D-Galactose  (cytosol)
   Genes: EUJG_RS04360

Arachidonic acid metabolism
1. Glutathione Peroxidase (HMR_0960), EC 1.11.1.9
   5(S)-HPETE(1-) + 2 Reduced glutathione -> 5(S)-HETE + Oxidized glutathione + H2O  (cytosol)
   Genes: WP_001154183.1 or EUJG_RS21000

Bile acid synthesis
1. Propanoyl Coenzyme A C-Acyltransferase cytosolic (HMR_1710c)
   3a,7a-Dihydroxy-5b-24-oxocholestanoyl-CoA + CoA -> chenodeoxycholoyl coenzyme a + Propanoyl-CoA  (cytosol)
   Genes: EUJG_RS04370 or WP_001386606.1
2. Alcohol Dehydrogenase Bile Acid Biosynthesis (r0739)
   NAD+ + 5beta-cholestane-3alpha,7alpha,26-triol <-> H+ + NADH + 3alpha,7alpha-dihydroxy-5beta-cholestan-26-al  (cytosol)
   Genes: WP_001386983.1 or EUJG_RS04450 or WP_000061766.1 or EUJG_RS29245 or WP_000737352.1 or EUJG_RS23685 or EUJG_RS08915 or EUJG_RS06765 or EUJG_RS10635 or EUJG_RS22410

Taurine and hypotaurine metabolism
1. 3-Sulfoalanine Carboxy-Lyase (LCYSTCBOXL), EC 4.1.1.15, 4.1.1.29
   L-cysteate(1-) + H+ -> CO2 + Taurine  (cytosol)
   Genes: WP_000978647.1 or WP_001295380.1
2. L-arginine:taurine amidinotransferase (TAUAT)
   L-arginine + Taurine <-> Ornithine + Taurocyamine  (cytosol)
   Genes: EUJG_RS06060 or EUJG_RS16600 or EUJG_RS08565 or WP_000130189.1 or EUJG_RS01890

Histone phosphorylation
1. [Protein]-L-serine epimerase (LSERE)
   Protein serine <-> [Protein]-D-serine  (cytosol)
   Genes: EUJG_RS08455 or WP_000201827.1
2. ATP:protein-L-histidine N(pi)-phosphotransferase (PHPT)
   ATP + Protein histidine -> ADP + H+ + Protein N-pros-phosphohistidine  (cytosol)
   Genes: EUJG_RS17490 or WP_000095707.1 or EUJG_RS13045

Limonene and pinene degradation
1. cis-2-Methyl-5-isopropylhexa-2,5-dienal dehydrogenase (MIPHDDH)
   cis-2-Methyl-5-isopropylhexa-2,5-dienal + H2O + NAD+ <-> cis-2-Methyl-5-isopropylhexa-2,5-dienoic acid + 2 H+ + NADH  (cytosol)
   Genes: WP_000799956.1 or WP_001289162.1 or EUJG_RS11555
2. trans-2-Methyl-5-isopropylhexa-2,5-dienal dehydrogenase (TMIPHDH)
   H2O + NAD+ + trans-2-Methyl-5-isopropylhexa-2,5-dienal <-> 2 H+ + NADH + trans-2-Methyl-5-isopropylhexa-2,5-dienoic acid  (cytosol)
   Genes: EUJG_RS11555 or WP_001289162.1 or WP_000799956.1

Naphthalene degradation
1. Spore photoproduct lyase (EC 4.1.99.-) (NP2MSUCCS)
   2-Methylnaphthalene + Fumarate -> Naphthyl-2-methyl-succinic acid  (cytosol)
   Genes: WP_001076997.1
2. Acetyl-CoA:acetoacetyl-CoA transferase, alpha subunit (EC 2.8.3.8) (SNCOAT), EC 2.8.3.-
   Naphthyl-2-methyl-succinic acid + Succinyl-CoA <-> Naphthyl-2-methyl-succinyl-CoA + Succinate  (cytosol)
   Genes: EUJG_RS21080 and EUJG_RS21080

D-Arginine and D-ornithine metabolism
1. Ornithine racemase (ORNR)
   Ornithine <-> D-ornithinium(1+)  (cytosol)
   Genes: EUJG_RS09080 or EUJG_RS17265

Cyanoamino acid metabolism
1. (Z)-phenylacetaldehyde-oxime hydro-lyase (PACALDOHL)
   (Z)-Phenylacetaldehyde oxime <-> Benzyl cyanide + H2O  (cytosol)
   Genes: WP_000197840.1 or EUJG_RS08015 or EUJG_RS23935

CoA catabolism
1. (R)-Pantetheine Amidohydrolase (PNTEH), EC 3.5.1.92
   H2O + pantetheine -> cysteaminium + (R)-Pantothenate  (cytosol)
   Genes: WP_000368485.1 or EUJG_RS20590
2. ATP:Pantothenate 4-Phosphotransferase (r0679), EC 2.7.1.33
   N-[(R)-pantothenoyl]-L-cysteinate + ATP <-> N-((R)-4-Phosphopantothenoyl)-L-cysteine + ADP + H+  (cytosol)
   Genes: EUJG_RS08420

Lipoate metabolism
1. RE1944 (RE1944C), EC 2.3.1.65
   ATP + Lipoate <-> lipoyl-AMP(1-) + Diphosphate  (cytosol)
   Genes: EUJG_RS06175 or EUJG_RS06170

Carbon fixation in photosynthetic organisms
1. Sedoheptulose 1,7-bisphosphate 1-phosphohydrolase (S17BPH)
   H2O + Sedoheptulose 1,7-bisphosphate -> phosphate + Sedoheptulose 7-phosphate  (cytosol)
   Genes: EUJG_RS18750

Isoquinoline alkaloid biosynthesis
1. S-Adenosyl-L-methionine:unsaturated-phospholipid methyltransferase (SALMMT)
   S-Adenosyl-L-methionine + Phospholipid olefinic fatty acid <-> S-Adenosyl-L-homocysteine + H+ + Phospholipid methylene fatty acid  (cytosol)
   Genes: EUJG_RS09135